# One carbon pool by folate - Achromobacter xylosoxidans NH44784-1996
KEGG pathway axo00670
Organism: Achromobacter xylosoxidans NH44784-1996 (Prokaryotes > Bacteria > Betaproteobacteria > Achromobacter)
Genes are placed on KEGG's reference pathway by orthology. The organism may not use every step.
Class: Metabolism > Metabolism of cofactors and vitamins

[C1-unit interconversion, prokaryotes (module M00140, partly present)]
Step 1: Tetrahydrofolate <=> 5,10-Methylenetetrahydrofolate. 5,10-Methylenetetrahydrofolate + Glycine + H2O <=> Tetrahydrofolate + L-Serine (R00945, EC 2.1.2.1). Catalysed by glycine hydroxymethyltransferase: NH44784_015011.
Step 2: 5,10-Methylenetetrahydrofolate <=> 5,10-Methenyltetrahydrofolate. 5,10-Methylenetetrahydrofolate + NADP+ <=> 5,10-Methenyltetrahydrofolate + NADPH (R01220, EC 1.5.1.5). Catalysed by methylenetetrahydrofolate dehydrogenase (NADP+) / methenyltetrahydrofolate cyclohydrolase: NH44784_042341.
Step 3: 5,10-Methenyltetrahydrofolate <=> 10-Formyltetrahydrofolate. 5,10-Methenyltetrahydrofolate + H2O <=> 10-Formyltetrahydrofolate + H+ (R01655, EC 3.5.4.9). Catalysed by methylenetetrahydrofolate dehydrogenase (NADP+) / methenyltetrahydrofolate cyclohydrolase: NH44784_042341.
Step 4: 10-Formyltetrahydrofolate <=> Tetrahydrofolate. Reaction R00943. No gene is listed for this step.

[Methionine degradation (module M00035, partly present)]
Step 1: L-Methionine => S-Adenosyl-L-methionine. Orthophosphate + Diphosphate + S-Adenosyl-L-methionine <=> ATP + L-Methionine + H2O (R00177, EC 2.5.1.6). Catalysed by S-adenosylmethionine synthetase: NH44784_024261.
Step 2: S-Adenosyl-L-methionine => S-Adenosyl-L-homocysteine. S-Adenosyl-L-methionine + DNA cytosine <=> S-Adenosyl-L-homocysteine + 5-Methylcytosine in DNA (R04858, EC 2.1.1.37). Catalysed by DNA (cytosine-5)-methyltransferase 1: NH44784_008851.
Step 3: S-Adenosyl-L-homocysteine => L-Homocysteine. S-Adenosyl-L-homocysteine + H2O <=> Adenosine + L-Homocysteine (R00192, EC 3.13.2.1). Catalysed by adenosylhomocysteinase: NH44784_024441.
Step 4: L-Serine + L-Homocysteine => L-Cystathionine. Reaction R01290. No gene is listed for this step.

[Further reactions]
  Betaine aldehyde => Betaine. Betaine aldehyde + NAD+ + H2O <=> Betaine + NADH + 2 H+ (R02565, EC 1.2.1.8). Catalysed by betaine-aldehyde dehydrogenase: NH44784_030581.
  Betaine aldehyde => Betaine. Betaine aldehyde + NADP+ + H2O <=> Betaine + NADPH + 2 H+ (R02566, EC 1.2.1.8). Catalysed by betaine-aldehyde dehydrogenase: NH44784_030581.
  5-Methyltetrahydrofolate <=> Tetrahydrofolate. 5-Methyltetrahydrofolate + L-Homocysteine <=> Tetrahydrofolate + L-Methionine (R00946, EC 2.1.1.13). Catalysed by 5-methyltetrahydrofolate--homocysteine methyltransferase: NH44784_016741.
  Tetrahydrofolate <=> 5,10-Methylenetetrahydrofolate. [Protein]-S8-aminomethyldihydrolipoyllysine + Tetrahydrofolate <=> Dihydrolipoylprotein + 5,10-Methylenetetrahydrofolate + Ammonia (R04125, EC 2.1.2.10). Catalysed by glycine cleavage system T protein (aminomethyltransferase): NH44784_029261.
  5,10-Methylenetetrahydrofolate <=> Dihydrofolate. dUMP + 5,10-Methylenetetrahydrofolate <=> Dihydrofolate + dTMP (R02101, EC 2.1.1.45). Catalysed by thymidylate synthase: NH44784_029421.
  Dihydrofolate <=> Tetrahydrofolate. Tetrahydrofolate + NAD+ <=> Dihydrofolate + NADH + H+ (R00936, EC 1.5.1.3). Catalysed by dihydrofolate reductase: NH44784_029401.
  Dihydrofolate <=> Tetrahydrofolate. Tetrahydrofolate + NADP+ <=> Dihydrofolate + NADPH + H+ (R00939, EC 1.5.1.3). Catalysed by dihydrofolate reductase: NH44784_029401.
  5,10-Methylenetetrahydrofolate => 5-Methyltetrahydrofolate. 5-Methyltetrahydrofolate + NAD+ <=> 5,10-Methylenetetrahydrofolate + NADH + H+ (R07168, EC 1.5.1.54). Catalysed by methylenetetrahydrofolate reductase (NADH): NH44784_024461, NH44784_052681.
  5,10-Methenyltetrahydrofolate => Folinic acid. Folinic acid <=> 5,10-Methenyltetrahydrofolate + H2O (R02300, EC 2.1.2.10). Catalysed by glycine cleavage system T protein (aminomethyltransferase): NH44784_029261.
  Folinic acid => 5,10-Methenyltetrahydrofolate. ATP + Folinic acid + H+ <=> ADP + Orthophosphate + 5,10-Methenyltetrahydrofolate (R02301, EC 6.3.3.2). Catalysed by 5-formyltetrahydrofolate cyclo-ligase: NH44784_024521.
  5,10-Methenyltetrahydrofolate => Tetrahydrofolate. 5'-Phosphoribosylglycinamide + 5,10-Methenyltetrahydrofolate + H2O <=> 5'-Phosphoribosyl-N-formylglycinamide + Tetrahydrofolate (R04326, EC 2.1.2.2). Catalysed by phosphoribosylglycinamide formyltransferase 1: NH44784_055881.
  10-Formyltetrahydrofolate => Tetrahydrofolate. 10-Formyltetrahydrofolate + H2O <=> Formate + Tetrahydrofolate (R00944, EC 3.5.1.10). Catalysed by formyltetrahydrofolate deformylase: NH44784_012081.
  10-Formyltetrahydrofolate <=> Tetrahydrofolate. 10-Formyltetrahydrofolate + 5'-Phosphoribosylglycinamide <=> Tetrahydrofolate + 5'-Phosphoribosyl-N-formylglycinamide (R04325, EC 2.1.2.2). Catalysed by phosphoribosylglycinamide formyltransferase 1: NH44784_055881.
  10-Formyltetrahydrofolate <=> Tetrahydrofolate. 10-Formyltetrahydrofolate + 1-(5'-Phosphoribosyl)-5-amino-4-imidazolecarboxamide <=> Tetrahydrofolate + 1-(5'-Phosphoribosyl)-5-formamido-4-imidazolecarboxamide (R04560, EC 2.1.2.3). Catalysed by phosphoribosylaminoimidazolecarboxamide formyltransferase / IMP cyclohydrolase: NH44784_011371.
  Folate => Tetrahydrofolate. Tetrahydrofolate + 2 NAD+ <=> Folate + 2 NADH + 2 H+ (R00937, EC 1.5.1.3). Catalysed by dihydrofolate reductase: NH44784_029401.
  Folate => Tetrahydrofolate. Tetrahydrofolate + 2 NADP+ <=> Folate + 2 NADPH + 2 H+ (R00940, EC 1.5.1.3). Catalysed by dihydrofolate reductase: NH44784_029401.
  Folate <=> Dihydrofolate. Dihydrofolate + NAD+ <=> Folate + NADH + H+ (R02235, EC 1.5.1.3). Catalysed by dihydrofolate reductase: NH44784_029401.
  Folate <=> Dihydrofolate. Dihydrofolate + NADP+ <=> Folate + NADPH + H+ (R02236, EC 1.5.1.3). Catalysed by dihydrofolate reductase: NH44784_029401.

[Other genes on the map]
  NH44784_029281: Glycine dehydrogenase [decarboxylating] (glycine cleavage system P protein [K00281; EC 1.4.4.2]
  NH44784_004311: Dihydrolipoamide dehydrogenase of 2-oxoglutarate dehydrogenase [K00382; EC 1.8.1.4]
  NH44784_027011: Dihydrolipoamide dehydrogenase of pyruvate dehydrogenase complex [K00382; EC 1.8.1.4]
  NH44784_041831: Dihydrolipoamide dehydrogenase of branched-chain alpha-keto acid dehydrogenase [K00382; EC 1.8.1.4]
  NH44784_042391: Dihydrolipoamide dehydrogenase of pyruvate dehydrogenase complex [K00382; EC 1.8.1.4]
  NH44784_044821: Dihydrolipoamide dehydrogenase [K00382; EC 1.8.1.4]
  NH44784_029271: Glycine cleavage system H protein [K02437]

[Modules complete in this genome]
  Glycine cleavage system (M00621)
